One subsystem of Listeria monocytogenes ATCC 19117 (complicatedZ/CGP), a genome-scale metabolic model of Listeria monocytogenes ATCC 19117: 18 reactions and 2 genes.

- L-alanyl-L-aspartate + Water ⇌ L-alanine + L-aspartate in the cytosol. Hydrolysis of L-alanyl-L-aspartate (EC 3.4.11.23), encoded by ATE45_RS11190 or ATE45_RS09285.
- L-alanyl-L-glutamine + Water ⇌ L-alanine + L-glutamine in the cytosol. Hydrolysis of L-alanyl-L-glutamine (EC 3.4.11.23), encoded by ATE45_RS11190 or ATE45_RS09285.
- L-alanyl-L-glutamate + Water ⇌ L-alanine + L-glutamate in the cytosol. Hydrolysis of L-alanyl-L-glutamate (EC 3.4.11.23), encoded by ATE45_RS11190 or ATE45_RS09285.
- L-alanylglycine + Water ⇌ L-alanine + Glycine in the cytosol. Hydrolysis of L-alanylglycine (EC 3.4.11.23), encoded by ATE45_RS11190 or ATE45_RS09285.
- L-alanyl-L-histidine + Water ⇌ L-alanine + L-histidine in the cytosol. Hydrolysis of L-alanyl-L-histidine (EC 3.4.11.23), encoded by ATE45_RS11190 or ATE45_RS09285.
- L-alanyl-L-leucine + Water ⇌ L-alanine + L-leucine in the cytosol. Hydrolysis of L-alanyl-L-leucine (EC 3.4.11.23), encoded by ATE45_RS11190 or ATE45_RS09285.
- L-alanyl-L-threonine + Water ⇌ L-alanine + L-threonine in the cytosol. Hydrolysis of L-alanyl-L-threonine (EC 3.4.11.23), encoded by ATE45_RS11190 or ATE45_RS09285.
- Water + L-methionyl-L-alanine ⇌ L-alanine + L-methionine in the cytosol. Hydrolysis of L-methionyl-L-alanine (EC 3.4.11.23), encoded by ATE45_RS11190 or ATE45_RS09285.
- Glycyl-L-methionine + Water ⇌ Glycine + L-methionine in the cytosol. Hydrolysis of Glycyl-L-methionine (EC 3.4.11.23), encoded by ATE45_RS11190 or ATE45_RS09285.
- Glycyl-L-asparagine + Water ⇌ L-asparagine + Glycine in the cytosol. Hydrolysis of Glycyl-L-asparagine (EC 3.4.11.23), encoded by ATE45_RS11190 or ATE45_RS09285.
- Glycyl-L-aspartate + Water ⇌ L-aspartate + Glycine in the cytosol. Hydrolysis of Glycyl-L-aspartate (EC 3.4.11.23), encoded by ATE45_RS11190 or ATE45_RS09285.
- Glycyl-L-glutamine + Water ⇌ L-glutamine + Glycine in the cytosol. Hydrolysis of Glycyl-L-glutamine (EC 3.4.11.23), encoded by ATE45_RS11190 or ATE45_RS09285.
- Glycyl-L-glutamate + Water ⇌ L-glutamate + Glycine in the cytosol. Hydrolysis of Glycyl-L-glutamate (EC 3.4.11.23), encoded by ATE45_RS11190 or ATE45_RS09285.
- Glycylleucine + Water ⇌ Glycine + L-leucine in the cytosol. Hydrolysis of Glycylleucine (EC 3.4.11.2), encoded by ATE45_RS11190 or ATE45_RS09285.
- Glycylphenylalanine + Water ⇌ Glycine + L-phenylalanine in the cytosol. Hydrolysis of Glycylphenylalanine (EC 3.4.11.2), encoded by ATE45_RS11190 or ATE45_RS09285.
- Glycylproline + Water ⇌ Glycine + L-proline in the cytosol. Hydrolysis of Prolylglycine (EC 3.4.13.18), encoded by ATE45_RS11190 or ATE45_RS09285.
- Glycyl-L-tyrosine + Water ⇌ Glycine + L-tyrosine in the cytosol. Hydrolysis of Glycyl-L-tyrosine (EC 3.4.11.23), encoded by ATE45_RS11190 or ATE45_RS09285.
- Gly-Cys + Water → L-cysteine + Glycine in the cytosol. Gly-Cys aminopeptidase, encoded by ATE45_RS11190 or ATE45_RS09285.

Genes: ATE45_RS11190, ATE45_RS09285

Subsystem: Peptide metabolism